Phospholipid Biosynthesis CL(14:1(9Z)/16:1(9Z)/20:0/22:0) (PW760515)

Organism: Escherichia coli
Category: Metabolic

Summary:
Phospholipids are membrane components in E. coli. The major phospholipids of E. coli are phosphatidylethanolamine, phosphatidylglycerol and cardiolipin. All phospholipids contain sn-glycerol-3-phosphate esterified with fatty acids at the sn-1 and sn-2 positions. The reaction starts from a glycerone phosphate (dihydroxyacetone phosphate) produced in glycolysis. The glycerone phosphate is transformed to a sn-glycerol 3-phosphate (glycerol 3 phosphate) by NADPH driven glycerol-3-phosphate dehydrogenase. Sn-glycerol 3-phosphate is transformed to a 1-acyl-sn-glycerol 3-phosphate(1-oleyl-2-lyso-phosphatidate , 1-palmitoylglycerol 3-phosphate , 1-stearoyl-sn-glycerol 3-phosphate). This can be achieve by a sn-glycerol-3-phosphate 1-0-acyltransferase that interacts either with a long-chain acyl-CoA or with an acyl-[acp]. The 1-acyl-sn-glycerol 3-phosphate is transformed into a 1,2-diacyl-sn-glycerol 3-phosphate through a 1-acylglycerol-3-phosphate O-acyltransferase. This compound is then converted into a CPD-diacylglycerol through a CTP (phosphatidate cytididyltransferase. CPD-diacylglycerol can be transformed either to a L-1-phosphatidylserine or a L-1-phosphatidylglycerol-phosphate through a phosphatidylserine synthase or a phosphatidylglycerophosphate synthase respectively. The L-1-phosphatidylserine transforms into L-1-phosphatidylethanolamine through a phosphatidylserine decarboxylase, o the other hand L-1-phosphatidylglycerol-phosphate gets transformed into a L-1-phosphatidyl-glycerol through a phosphatidylglycerophosphatase. These 2 products combines produce a cardiolipin and a ethanolamine. The L-1 phosphatidyl-glycerol can also interact with cardiolipin synthase resulting in a glycerol and a cardiolipin.

References:
PMID 26443744